type I lipoteichoic acid biosynthesis (S. aureus) in Ectocarpus
Subsystem of fwgem Ectocarpus sp6 SP, a genome-scale metabolic model of Ectocarpus. It holds 5 reactions and 24 genes.

reaction | equation | compartment | EC | gene rule | PMID
1,2-diacylglycerol kinase (ambiguous) | ATP + a 1,2-diacyl-sn-glycerol => H+ + a phosphatidate + ADP | cytosol | - | (Ecto_sp6_S_contig14_3442_1) or (Ecto_sp6_S_contig16_4495_1) or (Ecto_sp6_S_contig6_14641_1) or (Ecto_sp6_S_contig50_13468_1) or (Ecto_sp6_S_contig9_18019_1) or (Ecto_sp6_S_contig46_12629_1) or (Ecto_sp6_S_contig44_12357_1) or (Ecto_sp6_S_contig44_12357_1 and Ecto_sp6_S_contig44_12356_1) or (Ecto_sp6_S_contig6_14642_1) | -
phosphatidate cytidylyltransferase | CTP + a phosphatidate + H+ => a CDP-diacylglycerol + diphosphate | cytosol | - | (Ecto_sp6_S_contig31_9432_1) or (Ecto_sp6_S_contig61_14924_1) or (Ecto_sp6_S_contig139_3379_1 and Ecto_sp6_S_contig159_4363_1) or (Ecto_sp6_S_contig1_47_1) | -
3-phosphatidyl-1'-glycerol-3'-phosphate synthase | a CDP-diacylglycerol + sn-glycerol 3-phosphate => CMP + a phosphatidylglycerophosphate + H+ | cytosol | - | Ecto_sp6_S_contig113_1583_1 | -
PGP phosphatase | a phosphatidylglycerophosphate + H2O => a phosphatidylglycerol + phosphate | cytosol | - | (Ecto_sp6_S_contig19_5581_1) or (Ecto_sp6_S_contig7_15854_1) or (Ecto_sp6_S_contig45_12484_1) | -
UTP:alpha-D-glucose-1-phosphate uridylyltransferase | UTP + α-D-glucopyranose 1-phosphate + H+ <=> UDP-α-D-glucose + diphosphate | cytosol | - | (Ecto_sp6_S_contig98_18805_1) or (Ecto_sp6_S_contig173_5026_1) or (Ecto_sp6_S_contig21_6546_1) or (Ecto_sp6_S_contig100_726_1) or (Ecto_sp6_S_contig6_14558_1) or (Ecto_sp6_S_contig280_8506_1) | -

Genes: Ecto_sp6_S_contig31_9432_1, Ecto_sp6_S_contig61_14924_1, Ecto_sp6_S_contig139_3379_1, Ecto_sp6_S_contig159_4363_1, Ecto_sp6_S_contig1_47_1, Ecto_sp6_S_contig14_3442_1, Ecto_sp6_S_contig16_4495_1, Ecto_sp6_S_contig6_14641_1, Ecto_sp6_S_contig50_13468_1, Ecto_sp6_S_contig9_18019_1, Ecto_sp6_S_contig46_12629_1, Ecto_sp6_S_contig44_12357_1, Ecto_sp6_S_contig44_12356_1, Ecto_sp6_S_contig6_14642_1, Ecto_sp6_S_contig98_18805_1, Ecto_sp6_S_contig173_5026_1, Ecto_sp6_S_contig21_6546_1, Ecto_sp6_S_contig100_726_1, Ecto_sp6_S_contig6_14558_1, Ecto_sp6_S_contig280_8506_1, Ecto_sp6_S_contig19_5581_1, Ecto_sp6_S_contig7_15854_1, Ecto_sp6_S_contig45_12484_1, Ecto_sp6_S_contig113_1583_1